Organism: Saccharomyces cerevisiae S288C
Source: YMDB

Reactions of these enzymes among the pathway's metabolites
1. PA(14:0/15:1(9Z)) + Hydrogen Ion + Cytidine triphosphate => Pyrophosphate + CDP-DG(14:0/15:1(9Z)); enzyme: Phosphatidate cytidylyltransferase (CDS1), Phosphatidate cytidylyltransferase, mitochondrial (TAM41)
2. CDP-DG(14:0/15:1(9Z)) + Glycerol 3-phosphate => PGP(16:0/16:0) + Hydrogen Ion + Cytidine monophosphate; enzyme: CDP-diacylglycerol--glycerol-3-phosphate 3-phosphatidyltransferase (PGS1)
3. PGP(16:0/16:0) + water => phosphate + PG(16:0/16:0); enzyme: Phosphatidylglycerophosphatase GEP4, mitochondrial (GEP4)
4. PG(16:0/16:0) + CDP-DG(18:0/25:0) => Cytidine monophosphate + Hydrogen Ion + CL(14:0/15:1(9Z)/18:0/25:0); enzyme: Cardiolipin synthase (CRD1)
5. CL(14:0/15:1(9Z)/18:0/25:0) => 1-MLCL(0:0/16:0/16:0/16:0); enzyme: Cld1p (N1P9W4)
6. 2-MLCL(16:0/16:0/16:0/0:0) => CL(14:0/15:1(9Z)/18:0/25:0); enzyme: Taz1p (N1NWI7)

Proteins
Probable 1-acyl-sn-glycerol-3-phosphate acyltransferase (SLC1, YDL052C, P33333); Glycerol-3-phosphate O-acyltransferase 1 (GPT1, YBL011W, P32784); Glycerol-3-phosphate O-acyltransferase 2 (GPT2, YKR067W, P36148); Lysophospholipid acyltransferase (ALE1, YOR175C, Q08548); CDP-diacylglycerol--glycerol-3-phosphate 3-phosphatidyltransferase (PGS1, YCL004W, P25578); Phosphatidate cytidylyltransferase (CDS1, YBR029C, P38221); Cardiolipin synthase (CRD1, YDL142C, Q07560); Lipase 5 (TGL5, YOR081C, Q12043); Lipase 4 (TGL4, YKR089C, P36165); Phosphatidylglycerophosphatase GEP4, mitochondrial (GEP4, YHR100C, P38812); Taz1p (N1NWI7); Cld1p (N1P9W4); Mitochondrial distribution and morphology protein 35 (MDM35, YKL053C-A, O60200); Mitochondrial distribution and morphology protein 10 (MDM10, YAL010C, P18409); Maintenance of mitochondrial morphology protein 1 (MMM1, YLL006W, P41800); Mitochondrial distribution and morphology protein 34 (MDM34, YGL219C, P53083); Phosphatidate cytidylyltransferase, mitochondrial (TAM41, YGR046W, P53230); Protein UPS1, mitochondrial (UPS1, YLR193C, Q05776); Lysophosphatidic acid:oleoyl-CoA acyltransferase 1 (LOA1, YPR139C, Q06508); Mitochondrial distribution and morphology protein 12 (MDM12, YOL009C, Q92328)

Metabolites
Coenzyme A; Glycerol 3-phosphate; Pyrophosphate; LPA(16:0/0:0); Cytidine triphosphate; Palmityl-CoA; Dihydroxyacetone phosphate; Cytidine monophosphate; NADPH; NADP; hexadec-2-enoyl-CoA; palmitoyl-CoA; hydron; water; phosphate; PA(16:0/16:1(9Z)); CL(14:0/15:1(9Z)/18:0/25:0); 1-MLCL(0:0/16:0/16:0/16:0); 2-MLCL(16:0/16:0/16:0/0:0); CDP-DG(14:0/15:1(9Z)); CDP-DG(18:0/25:0); PA(14:0/15:1(9Z)); PGP(16:0/16:0); PG(16:0/16:0); Glycerone phosphate

Pathway: Cardiolipin Biosynthesis CL(14:0/15:1(9Z)/18:0/25:0) (PW008936)